Exopolysaccharide biosynthesis - Chryseobacterium sp. 3008163
KEGG pathway chrs00543
Organism: Chryseobacterium sp. 3008163 (Prokaryotes > Bacteria > Bacteroidota > Chryseobacterium)
Genes are placed on KEGG's reference pathway by orthology. The organism may not use every step.
Only part of this genome's gene assignments is listed here.
Class: Metabolism > Glycan biosynthesis and metabolism

Extracellular polysaccharides or exopolysaccharides (EPS) are diverse macromolecules synthesized by microorganisms and secreted into the surrounding environment. Major parts of biofilms for bacterial communities are formed by exopolysaccharides, such as colonic acid, alginate, Psl polysaccharide, poly-N-acetyl-glucosamine and vibrio polysaccharide. Other examples of EPSs include amylovoran and stewartan in plant-pathogenic bacteria, as well as industrially used xanthan.

Genes:
* EAG08_09560: serine acetyltransferase [K00640; EC 2.3.1.30]
* EAG08_13180: undecaprenyl/decaprenyl-phosphate alpha-N-acetylglucosaminyl 1-phosphate transferase [K02851; EC 2.7.8.33, 2.7.8.35]
